A KEGG organism pathway
Organism: Brucella canis RM6/66 (Prokaryotes > Bacteria > Alphaproteobacteria > Brucella)
Projected from a reference pathway through KEGG orthologs, so not all of it need apply to this organism.

[Reactions]
* 2-Oxo-2,3-dihydrofuran-5-acetate => 3-Oxoadipate. 2-Oxo-2,3-dihydrofuran-5-acetate + H2O <=> 3-Oxoadipate (R02991, EC 3.1.1.24). Catalysed by 3-oxoadipate enol-lactonase: pcaD (DK60_2351).
* Cyclohexane-1-carboxylate => trans-4-Hydroxycyclohexanecarboxylate. Cyclohexane-1-carboxylate + 2 Reduced ferredoxin + Oxygen + 2 H+ <=> trans-4-Hydroxycyclohexanecarboxylate + 2 Oxidized ferredoxin + H2O (R13327, EC 1.14.15.40). Catalysed by 3-phenylpropionate/trans-cinnamate dioxygenase ferredoxin reductase component: thcD (DK60_2428); ferredoxin, 2Fe-2S: DK60_1077.
* Catechol => 2-Hydroxymuconate semialdehyde. Catechol + Oxygen <=> 2-Hydroxymuconate semialdehyde (R00816, EC 1.13.11.2). Catalysed by catechol 2,3-dioxygenase: DK60_907.
* 3-Oxoadipate => 3-Oxoadipyl-CoA. Succinyl-CoA + 3-Oxoadipate <=> Succinate + 3-Oxoadipyl-CoA (R02990, EC 2.8.3.6). Catalysed by 3-oxoadipate CoA-transferase, alpha subunit: DK60_2345; 3-oxoadipate CoA-transferase, beta subunit: DK60_2344.
* 3-Oxoadipyl-CoA => Succinyl-CoA + Acetyl-CoA. Succinyl-CoA + Acetyl-CoA <=> CoA + 3-Oxoadipyl-CoA (R00829, EC 2.3.1.174). Catalysed by 3-oxoadipyl-CoA thiolase: pcaF (DK60_2343).
* 3,4-Dihydroxybenzoate => 3-Carboxy-cis,cis-muconate. 3,4-Dihydroxybenzoate + Oxygen <=> 3-Carboxy-cis,cis-muconate (R01631, EC 1.13.11.3). Catalysed by protocatechuate 3,4-dioxygenase, alpha subunit: pcaG (DK60_2353).
* 3-Carboxy-cis,cis-muconate => 2-Carboxy-2,5-dihydro-5-oxofuran-2-acetate. 2-Carboxy-2,5-dihydro-5-oxofuran-2-acetate <=> 3-Carboxy-cis,cis-muconate (R03307, EC 5.5.1.2). Catalysed by 3-carboxy-cis,cis-muconate cycloisomerase: pcaB (DK60_2354).
* 2-Carboxy-2,5-dihydro-5-oxofuran-2-acetate <=> 2-Oxo-2,3-dihydrofuran-5-acetate. 2-Carboxy-2,5-dihydro-5-oxofuran-2-acetate <=> 2-Oxo-2,3-dihydrofuran-5-acetate + CO2 (R03470, EC 4.1.1.44). Catalysed by 4-carboxymuconolactone decarboxylase: pcaC (DK60_2352).
* 4-Hydroxybenzoate <=> 3,4-Dihydroxybenzoate. 4-Hydroxybenzoate + Oxygen + NADPH + H+ <=> 3,4-Dihydroxybenzoate + NADP+ + H2O (R01298, EC 1.14.13.2). Catalysed by p-hydroxybenzoate 3-monooxygenase: pobA (DK60_2349).
* 3-Hydroxypimeloyl-CoA => 3-Oxopimeloyl-CoA. 3-Hydroxypimeloyl-CoA + NAD+ <=> 3-Oxopimeloyl-CoA + NADH + H+ (R05305, EC 1.1.1.35). Catalysed by 3-hydroxyacyl-CoA dehydrogenase / enoyl-CoA hydratase / 3-hydroxybutyryl-CoA epimerase: DK60_2488.
* Glutaryl-CoA => Crotonoyl-CoA. Glutaryl-CoA + Electron-transferring flavoprotein <=> Crotonoyl-CoA + Reduced electron-transferring flavoprotein + CO2 (R02488, EC 1.3.8.6). Catalysed by glutaryl-CoA dehydrogenase: DK60_1139.
* Crotonoyl-CoA => (S)-3-Hydroxybutanoyl-CoA. (S)-3-Hydroxybutanoyl-CoA <=> Crotonoyl-CoA + H2O (R03026, EC 4.2.1.17). Catalysed by enoyl-CoA hydratase: DK60_112, DK60_3097, DK60_2768; 3-hydroxyacyl-CoA dehydrogenase / enoyl-CoA hydratase / 3-hydroxybutyryl-CoA epimerase: DK60_2488.
* (S)-3-Hydroxybutanoyl-CoA => Acetoacetyl-CoA. (S)-3-Hydroxybutanoyl-CoA + NADP+ <=> Acetoacetyl-CoA + NADPH + H+ (R01976, EC 1.1.1.157). Catalysed by 3-hydroxybutyryl-CoA dehydrogenase: DK60_1946, DK60_3098, DK60_2767.
* Acetoacetyl-CoA => Acetyl-CoA. 2 Acetyl-CoA <=> CoA + Acetoacetyl-CoA (R00238, EC 2.3.1.9). Catalysed by acetyl-CoA C-acetyltransferase: DK60_2175, DK60_2489, phbA (DK60_1767).
* 3-Sulfocatechol => 2-Hydroxymuconate. 3-Sulfocatechol + Oxygen + H2O <=> 2-Hydroxymuconate + Sulfite (R07795, EC 1.13.11.2). Catalysed by catechol 2,3-dioxygenase: DK60_907.

The pathway described above: Benzoate degradation - Brucella canis RM6/66
KEGG pathway bcar00362
Class: Metabolism > Xenobiotics biodegradation and metabolism
